BC (cumbof/muODE): L-phenylalanine degradation VI (Stickland reaction)
Organism: an organism or community that the file does not name
18 reactions and 3 genes.

reaction | equation | compartment | EC | gene rule | PMID
Phenyllactate:NAD+ oxidoreductase | NAD + PLCT <-> H+ + NADH + Phenylpyruvate | cytosol | 1.1.1.110 | CP022412_2_3173 | -
L-Phenylalanine:2-oxoglutarate aminotransferase | 2-Oxoglutarate + L-Phenylalanine <-> L-Glutamate + Phenylpyruvate | cytosol | 2.6.1.1, 2.6.1.57, 2.6.1.27 | CP022412_2_170 or CP022412_2_2498 | -
L-Aspartate:2-oxoglutarate aminotransferase | 2-Oxoglutarate + L-Aspartate <-> L-Glutamate + Oxaloacetate | cytosol | 2.6.1.1, 2.6.1.57, 2.6.1.27 | CP022412_2_170 or CP022412_2_2498 | -
L-Tryptophan:2-oxoglutarate aminotransferase | 2-Oxoglutarate + L-Tryptophan <-> L-Glutamate + Indolepyruvate | cytosol | 2.6.1.1, 2.6.1.57, 2.6.1.27 | CP022412_2_170 or CP022412_2_2498 | -
L-Tyrosine:2-oxoglutarate aminotransferase | 2-Oxoglutarate + L-Tyrosine <-> L-Glutamate + p-hydroxyphenylpyruvate | cytosol | 2.6.1.1, 2.6.1.57, 2.6.1.27 | CP022412_2_170 or CP022412_2_2498 | -
L-Cysteine:2-oxoglutarate aminotransferase | 2-Oxoglutarate + L-Cysteine <-> L-Glutamate + Mercaptopyruvate | cytosol | 2.6.1.1, 2.6.1.57, 2.6.1.27 | CP022412_2_170 or CP022412_2_2498 | -
L-Cysteate:2-oxoglutarate aminotransferase | 2-Oxoglutarate + L-Cysteate <-> L-Glutamate + 3-Sulfopyruvate | cytosol | 2.6.1.1, 2.6.1.57, 2.6.1.27 | CP022412_2_170 or CP022412_2_2498 | -
3-Sulfino-L-alanine:2-oxoglutarate aminotransferase | 2-Oxoglutarate + 3-Sulfinoalanine <-> L-Glutamate + 3-Sulfinopyruvate | cytosol | 2.6.1.1, 2.6.1.57, 2.6.1.27 | CP022412_2_170 or CP022412_2_2498 | -
5-Hydroxy-L-tryptophan:2-oxoglutarate aminotransferase | 2-Oxoglutarate + 5-Hydroxy-L-tryptophan <-> L-Glutamate + 5-Hydroxyindolepyruvate | cytosol | 2.6.1.1, 2.6.1.57, 2.6.1.27 | CP022412_2_170 or CP022412_2_2498 | -
2-keto-4-methylthiobutyrate transamination | L-Glutamate + 4-methylthio 2-oxobutyrate <-> 2-Oxoglutarate + L-Methionine | cytosol | 2.6.1.1, 2.6.1.57, 2.6.1.27 | CP022412_2_170 or CP022412_2_2498 | -
L-erythro-4-Hydroxyglutamate:2-oxoglutarate aminotransferase | 2-Oxoglutarate + (2S,4R)-2-amino-4-hydroxypentanedioate <-> L-Glutamate + (2R)-2-hydroxy-4-oxopentanedioate | cytosol | 2.6.1.1, 2.6.1.57, 2.6.1.27 | CP022412_2_170 or CP022412_2_2498 | -
4-hydroxyphenyllactate:NAD+ oxidoreductase | NAD + HPL <-> H+ + NADH + p-hydroxyphenylpyruvate | cytosol | 1.1.1.110 | CP022412_2_3173 | -
(R)-3-(4-hydroxyphenyl)lactate:NAD+ 2-oxidoreductase | NAD + (R)-3-(4-Hydroxyphenyl)lactate <-> H+ + NADH + p-hydroxyphenylpyruvate | cytosol | 1.1.1.110 | CP022412_2_3173 | -
4-Hydroxyphenyllactate:NADP+ oxidoreductase | NADP + HPL <-> H+ + NADPH + p-hydroxyphenylpyruvate | cytosol | 1.1.1.110 | CP022412_2_3173 | -
(R)-3-(4-hydroxyphenyl)lactate:NADP+ 2-oxidoreductase | NADP + (R)-3-(4-Hydroxyphenyl)lactate <-> H+ + NADPH + p-hydroxyphenylpyruvate | cytosol | 1.1.1.110 | CP022412_2_3173 | -
Indolelactate:NAD+ oxidoreductase | NAD + Indolelactate <-> H+ + NADH + Indolepyruvate | cytosol | 1.1.1.110 | CP022412_2_3173 | -
L-arogenate:2-oxoglutarate aminotransferase | Oxaloacetate + Pretyrosine <-> L-Aspartate + Prephenate | cytosol | 2.6.1.1, 2.6.1.57, 2.6.1.27 | CP022412_2_170 or CP022412_2_2498 | -
Phenyllactate:NADP+ oxidoreductase | NADP + PLCT <-> H+ + NADPH + Phenylpyruvate | cytosol | 1.1.1.110 | CP022412_2_3173 | -

Genes: CP022412_2_170, CP022412_2_2498, CP022412_2_3173